Thiamine metabolism in Yarrowia lipolytica CLIB122
Subsystem of BOFsensitivity_Yl (jdtibochab/sensitivityAnalysis), a genome-scale metabolic model of Yarrowia lipolytica CLIB122. It holds 9 reactions and 4 genes.

1. thiamin phosphatase, EC 3.1.3.2
   H2O + Thiamin monophosphate => Phosphate + Thiamin  (extracellular space)
   Genes: YALI0C06930g

2. hydroxyethylthiazole kinase, EC 2.7.1.50
   ATP + 4-Methyl-5-(2-hydroxyethyl)-thiazole => H+ + ADP + 4-Methyl-5-(2-phosphoethyl)-thiazole  (cytosol)
   Genes: YALI0C15554g

3. thiamine-phosphate diphosphorylase, EC 2.5.1.3
   H+ + 4-Methyl-5-(2-phosphoethyl)-thiazole + 2-Methyl-4-amino-5-hydroxymethylpyrimidine diphosphate => Diphosphate + Thiamin monophosphate  (cytosol)
   Genes: YALI0C15554g

4. thiamin phosphatase, EC 3.1.3.2
   H2O + Thiamin monophosphate => Phosphate + Thiamin  (cytosol)

5. thiamine diphosphokinase, EC 2.7.6.2
   ATP + Thiamin => H+ + AMP + Thiamine diphosphate  (cytosol)
   Genes: YALI0E21351g

6. thiamine-diphosphate kinase, EC 2.7.4.15, 2.7.6.2
   ATP + Thiamine diphosphate => ADP + Thiamin triphosphate  (cytosol)
   Genes: YALI0E21351g

7. thiaminase, EC 3.5.99.2
   H2O + Thiamin => H+ + 4-Methyl-5-(2-hydroxyethyl)-thiazole + 4-Amino-5-hydroxymethyl-2-methylpyrimidine  (cytosol)

8. hydroxymethylpyrimidine kinase (ATP), EC 2.7.1.49
   ATP + 4-Amino-5-hydroxymethyl-2-methylpyrimidine => H+ + ADP + 4-Amino-2-methyl-5-phosphomethylpyrimidine  (cytosol)
   Genes: YALI0E04224g

9. phosphomethylpyrimidine kinase, EC 2.7.4.7
   ATP + 4-Amino-2-methyl-5-phosphomethylpyrimidine => ADP + 2-Methyl-4-amino-5-hydroxymethylpyrimidine diphosphate  (cytosol)
   Genes: YALI0E04224g

Genes: YALI0C15554g, YALI0E04224g, YALI0C06930g, YALI0E21351g